A KEGG organism pathway
Organism: Wolbachia endosymbiont of Drosophila ananassae (Prokaryotes > Bacteria > Alphaproteobacteria > Wolbachia)
Projected from a reference pathway through KEGG orthologs, so not all of it need apply to this organism.

## Reaction sequence 1
1. Acetyl-CoA + Oxaloacetate <=> Citrate. Citrate + CoA <=> Acetyl-CoA + H2O + Oxaloacetate (R00351, EC 2.3.3.1). Catalysed by citrate synthase: gltA (EA652_0981).
2. Citrate <=> Isocitrate. Citrate <=> cis-Aconitate + H2O (R01325, EC 4.2.1.3). Catalysed by aconitate hydratase A / 2-methylisocitrate dehydratase: acnA (EA652_0139). Then: Isocitrate <=> cis-Aconitate + H2O (R01900, EC 4.2.1.3). Catalysed by aconitate hydratase A / 2-methylisocitrate dehydratase: acnA. Alternatively: Citrate <=> Isocitrate (R01324, EC 4.2.1.3). Catalysed by aconitate hydratase A / 2-methylisocitrate dehydratase: acnA.
3. Isocitrate => 2-Oxoglutarate. Isocitrate + NADP+ <=> Oxalosuccinate + NADPH + H+ (R01899, EC 1.1.1.42). Catalysed by isocitrate dehydrogenase: icd (EA652_0619). Then: Oxalosuccinate <=> 2-Oxoglutarate + CO2 (R00268, EC 1.1.1.42). Catalysed by isocitrate dehydrogenase: icd. Alternatively: Isocitrate + NADP+ <=> 2-Oxoglutarate + CO2 + NADPH + H+ (R00267, EC 1.1.1.42). Catalysed by isocitrate dehydrogenase: icd.
4. 2-Oxoglutarate + Enzyme N6-(lipoyl)lysine => [Dihydrolipoyllysine-residue succinyltransferase] S-succinyldihydrolipoyllysine. 2-Oxoglutarate + Thiamin diphosphate <=> 3-Carboxy-1-hydroxypropyl-ThPP + CO2 (R00621, EC 1.2.4.2). Catalysed by 2-oxoglutarate dehydrogenase E1 component: sucA (EA652_1332). Then: 3-Carboxy-1-hydroxypropyl-ThPP + Enzyme N6-(lipoyl)lysine <=> [Dihydrolipoyllysine-residue succinyltransferase] S-succinyldihydrolipoyllysine + Thiamin diphosphate (R03316, EC 1.2.4.2). Catalysed by 2-oxoglutarate dehydrogenase E1 component: sucA. Alternatively: 2-Oxoglutarate + Enzyme N6-(lipoyl)lysine <=> [Dihydrolipoyllysine-residue succinyltransferase] S-succinyldihydrolipoyllysine + CO2 (R01700, EC 1.2.4.2). Catalysed by 2-oxoglutarate dehydrogenase E1 component: sucA.
5. [Dihydrolipoyllysine-residue succinyltransferase] S-succinyldihydrolipoyllysine <=> Succinyl-CoA + Enzyme N6-(dihydrolipoyl)lysine. Succinyl-CoA + Enzyme N6-(dihydrolipoyl)lysine <=> CoA + [Dihydrolipoyllysine-residue succinyltransferase] S-succinyldihydrolipoyllysine (R02570, EC 2.3.1.61). Catalysed by 2-oxoglutarate dehydrogenase E2 component (dihydrolipoamide succinyltransferase): sucB (EA652_0357).
6. Enzyme N6-(dihydrolipoyl)lysine <=> Enzyme N6-(lipoyl)lysine. Enzyme N6-(dihydrolipoyl)lysine + NAD+ <=> Enzyme N6-(lipoyl)lysine + NADH + H+ (R07618, EC 1.8.1.4). Catalysed by dihydrolipoyl dehydrogenase: EA652_0484, EA652_0716.
7. Succinyl-CoA <=> Succinate. ATP + Succinate + CoA <=> ADP + Orthophosphate + Succinyl-CoA (R00405, EC 6.2.1.5). Catalysed by succinyl-CoA synthetase alpha subunit: sucD (EA652_1179); succinyl-CoA synthetase beta subunit: sucC (EA652_1180).
8. Succinate <=> Fumarate. Quinone + Succinate <=> Hydroquinone + Fumarate (R02164, EC 1.3.5.1). Catalysed by succinate dehydrogenase flavoprotein subunit: sdhA (EA652_0308); succinate dehydrogenase iron-sulfur subunit: EA652_0740; succinate dehydrogenase cytochrome b subunit: sdhC (EA652_1192); succinate dehydrogenase membrane anchor subunit: sdhD (EA652_1193).
9. Fumarate <=> (S)-Malate. (S)-Malate <=> Fumarate + H2O (R01082, EC 4.2.1.2). Catalysed by fumarate hydratase, class II: fumC (EA652_0248).
10. (S)-Malate <=> Oxaloacetate. (S)-Malate + NAD+ <=> Oxaloacetate + NADH + H+ (R00342, EC 1.1.1.37). Catalysed by malate dehydrogenase: mdh (EA652_1289).

## Reaction sequence 2
1. Pyruvate + Thiamin diphosphate => 2-(alpha-Hydroxyethyl)thiamine diphosphate. Pyruvate + Thiamin diphosphate <=> 2-(alpha-Hydroxyethyl)thiamine diphosphate + CO2 (R00014, EC 1.2.4.1). Catalysed by pyruvate dehydrogenase E1 component subunit alpha: pdhA (EA652_0325); pyruvate dehydrogenase E1 component subunit beta: EA652_0292.
2. 2-(alpha-Hydroxyethyl)thiamine diphosphate + Enzyme N6-(lipoyl)lysine <=> [Dihydrolipoyllysine-residue acetyltransferase] S-acetyldihydrolipoyllysine + Thiamin diphosphate (R03270, EC 1.2.4.1). Catalysed by pyruvate dehydrogenase E1 component subunit alpha: pdhA; pyruvate dehydrogenase E1 component subunit beta: EA652_0292.
3. [Dihydrolipoyllysine-residue acetyltransferase] S-acetyldihydrolipoyllysine <=> Acetyl-CoA + Enzyme N6-(dihydrolipoyl)lysine. Acetyl-CoA + Enzyme N6-(dihydrolipoyl)lysine <=> CoA + [Dihydrolipoyllysine-residue acetyltransferase] S-acetyldihydrolipoyllysine (R02569, EC 2.3.1.12). Catalysed by pyruvate dehydrogenase E2 component (dihydrolipoyllysine-residue acetyltransferase): EA652_1144.
Alternative to steps 1-3: Pyruvate => Acetyl-CoA. Pyruvate + CoA + NAD+ <=> Acetyl-CoA + CO2 + NADH + H+ (R00209, EC 1.2.1.104). Catalysed by pyruvate dehydrogenase E1 component subunit alpha: pdhA; pyruvate dehydrogenase E1 component subunit beta: EA652_0292; dihydrolipoyl dehydrogenase: EA652_0484, EA652_0716; pyruvate dehydrogenase E2 component (dihydrolipoyllysine-residue acetyltransferase): EA652_1144.
4. Enzyme N6-(dihydrolipoyl)lysine <=> Enzyme N6-(lipoyl)lysine. Reaction R07618 (EA652_0484, EA652_0716), as in step 6 of reaction sequence 1.

This pathway is Citrate cycle (TCA cycle) - Wolbachia endosymbiont of Drosophila ananassae.
KEGG pathway wea00020
Class: Metabolism > Carbohydrate metabolism

The citrate cycle (TCA cycle, Krebs cycle) is an important aerobic pathway for the final steps of the oxidation of carbohydrates and fatty acids. The cycle starts with acetyl-CoA, the activated form of acetate, derived from glycolysis and pyruvate oxidation for carbohydrates and from beta oxidation of fatty acids. The two-carbon acetyl group in acetyl-CoA is transferred to the four-carbon compound of oxaloacetate to form the six-carbon compound of citrate. In a series of reactions two carbons in citrate are oxidized to CO2 and the reaction pathway supplies NADH for use in the oxidative phosphorylation and other metabolic processes. The pathway also supplies important precursor metabolites including 2-oxoglutarate. At the end of the cycle the remaining four-carbon part is transformed back to oxaloacetate. According to the genome sequence data, many organisms seem to lack genes for the full cycle, but contain genes for specific segments.

## Modules complete in this genome
Citrate cycle, first carbon oxidation, oxaloacetate => 2-oxoglutarate (M00010)
Citrate cycle, second carbon oxidation, 2-oxoglutarate => oxaloacetate (M00011)
Citrate cycle (TCA cycle, Krebs cycle) (M00009)
Pyruvate oxidation, pyruvate => acetyl-CoA (M00307)
